One subsystem of ML_bin_33_pep (JianfengLiu1/Biohydrogen_GEMs_iMeta), a genome-scale metabolic model of an organism or community that the file does not name: 15 reactions and 9 genes.
The model file names no subsystems; reactions are grouped by the subsystem or pathway that their identifiers have in BiGG, VMH, KEGG or MetaCyc, so a group may be only a fragment of its pathway.

reaction | equation | compartment | EC | gene rule | PMID
Homoserine O trans acetylase | Acetyl-CoA + L-Homoserine → O Acetyl L homoserine + CoA | cytosol | 2.3.1.31 | ML_bin_33_GM001833 or ML_bin_33_GM001834 | -
O acetylhomoserine  thiol  lyase | O Acetyl L homoserine + Methanethiol → Acetate + H+ + L-Methionine | cytosol | 2.5.1.49 | ML_bin_33_GM001834 | -
Methionine adenosyltransferase | ATP + H2O + L-Methionine → S-Adenosyl-L-methionine + Phosphate + Diphosphate | cytosol | 2.5.1.6 | ML_bin_33_GM001845 | -
Homocysteine S-methyltransferase | S-Adenosyl-L-methionine + L-Homocysteine → S-Adenosyl-L-homocysteine + H+ + L-Methionine | cytosol | 2.1.1.10 | ML_bin_33_GM001004 | -
Adenosylhomocysteinase | S-Adenosyl-L-homocysteine + H2O ⇌ Adenosine + L-Homocysteine | cytosol | 3.3.1.1 | ML_bin_33_GM002030 | -
Methionine synthase | 5-Methyltetrahydrofolate + L-Homocysteine → H+ + L-Methionine + 5,6,7,8-Tetrahydrofolate | cytosol | 2.1.1.13 | ML_bin_33_GM001844 | -
Methionine oxidation (spontaneous) | Hydrogen peroxide + L-Methionine → H2O + L-Methionine Sulfoxide | cytosol | - | none (spontaneous) | -
L-methionine-S-oxide reductase | L-Methionine Sulfoxide + Reduced thioredoxin → H2O + L-Methionine + Oxidized thioredoxin | cytosol | 1.8.4.13, 1.8.4.14 | ML_bin_33_GM000768 or ML_bin_33_GM001974 | -
Methionine oxidation 2 (spontaneous) | Hydrogen peroxide + L-Methionine → H2O + L-methionine-R-sulfoxide | cytosol | - | none (spontaneous) | -
L-methionine-R-sulfoxide reductase | L-methionine-R-sulfoxide + Reduced thioredoxin → H2O + L-Methionine + Oxidized thioredoxin | cytosol | 1.8.4.14 | ML_bin_33_GM000768 or ML_bin_33_GM001974 | -
MS_1 | L-Homocysteine + 5 Methyltetrahydropteroyltri L glutamate C25H36N8O12 ⇌ Tetrahydropteroyltri L glutamate C24H34N8O12 + L-Methionine | cytosol | - | ML_bin_33_GM001327 | -
O-succinylhomoserine lyase (H2S) | Hydrogen sulfide + O-Succinyl-L-homoserine ⇌ H+ + L-Homocysteine + Succinate | cytosol | 2.5.1.-, 2.5.1.48 | ML_bin_33_GM001834 | -
O acetylhomoserine  thiol  lyase | O Acetyl L homoserine + Hydrogen sulfide → Acetate + H+ + L-Homocysteine | cytosol | 2.5.1.49 | ML_bin_33_GM001834 | -
O-succinylhomoserine lyase (L-cysteine) | L-Cysteine + O-Succinyl-L-homoserine → L-Cystathionine + H+ + Succinate | cytosol | 2.5.1.48 | ML_bin_33_GM001834 | -
Cystathionine b-lyase | L-Cystathionine + H2O → L-Homocysteine + Ammonium + Pyruvate | cytosol | 4.4.1.8 | - | -

Subsystem: Methionine Metabolism